Pyrimidine metabolism in Lactobacillus amylovorus GRL 1112
Subsystem of Lactobacillus amylovorus GRL 1112 (Tjmoutinho/Lactobacillus), a genome-scale metabolic model of Lactobacillus amylovorus GRL 1112. It holds 33 reactions and 30 genes.
The model file names no subsystems; reactions are grouped by the subsystem or pathway that their identifiers have in BiGG, VMH, KEGG or MetaCyc, so a group may be only a fragment of its pathway.

reaction | equation | compartment | EC | gene rule | PMID
rxn00364_c: ATP:CMP phosphotransferase | ATP + CMP + H+ <=> ADP + CDP | cytosol | 2.7.4.14, 2.7.4.25 | 695560_._3_._peg_._1006 | -
rxn01219_c: ATP:dCMP phosphotransferase | ATP + H+ + dCMP <=> ADP + dCDP | cytosol | 2.7.4.14, 2.7.4.25 | 695560_._3_._peg_._1006 | -
rxn01217_c: dCMP aminohydrolase | H2O + H+ + dCMP => NH3 + dUMP | cytosol | 3.5.4.12 | 695560_._3_._peg_._236 | -
rxn01518_c: ATP:deoxyuridine 5'-phosphotransferase | ATP + Deoxyuridine <=> ADP + H+ + dUMP | cytosol | 2.7.1.21 | 695560_._3_._peg_._797 | -
rxn01517_c: ATP:dUMP phosphotransferase | ATP + H+ + dUMP <=> ADP + dUDP | cytosol | 2.7.4.4, 2.7.4.9 | 695560_._3_._peg_._1468 | -
rxn01520_c: 5,10-Methylenetetrahydrofolate:dUMP C-methyltransferase | 5-10-Methylenetetrahydrofolate + dUMP => dTMP + Dihydrofolate | cytosol | 2.1.1.45 | 695560_._3_._peg_._938 | -
rxn01143_c: ATP:thymidine 5'-phosphotransferase | ATP + Thymidine <=> ADP + H+ + dTMP | cytosol | 2.7.1.21 | 695560_._3_._peg_._797 | -
rxn01513_c: ATP:dTMP phosphotransferase | ATP + H+ + dTMP <=> ADP + dTDP | cytosol | 2.7.4.12, 2.7.4.13, 2.7.4.9 | 695560_._3_._peg_._395 | -
rxn01362_c: Orotidine-5'-phosphate:diphosphate phospho-alpha-D-ribosyl-transferase | PRPP + Orotate => PPi + H+ + Orotidylic acid | cytosol | 2.4.2.10 | 695560_._3_._peg_._1575 or 695560_._3_._peg_._1728 | -
rxn00710_c: orotidine-5'-phosphate carboxy-lyase (UMP-forming) | H+ + Orotidylic acid => CO2 + UMP | cytosol | 4.1.1.23 | 695560_._3_._peg_._1574 | -
rxn00713_c: GTP:uridine 5'-phosphotransferase | GTP + Uridine <=> GDP + H+ + UMP | cytosol | 2.7.1.48 | 695560_._3_._peg_._604 | -
rxn00119_c: ATP:UMP phosphotransferase | ATP + H+ + UMP <=> ADP + UDP | cytosol | 2.7.4.14, 2.7.4.22, 2.7.4.4 | 695560_._3_._peg_._328 or 695560_._3_._peg_._1468 | -
rxn00709_c: ATP:uridine 5'-phosphotransferase | ATP + Uridine <=> ADP + H+ + UMP | cytosol | 2.7.1.48 | 695560_._3_._peg_._604 | -
rxn00715_c: ITP:uridine 5'-phosphotransferase | ITP + Uridine <=> H+ + IDP + UMP | cytosol | 2.7.1.48 | 695560_._3_._peg_._604 | -
rxn00707_c: ITP:cytidine 5'-phosphotransferase | ITP + Cytidine <=> CMP + H+ + IDP | cytosol | 2.7.1.48 | 695560_._3_._peg_._1006 | -
rxn01465_c: (S)-Dihydroorotate amidohydrolase | H2O + S-Dihydroorotate <=> H+ + N-Carbamoyl-L-aspartate | cytosol | 3.5.2.3 | 695560_._3_._peg_._1570 | -
rxn00369_c: GTP:cytidine 5'-phosphotransferase | GTP + Cytidine <=> GDP + CMP + H+ | cytosol | 2.7.1.-, 2.7.1.48 | 695560_._3_._peg_._604 | -
rxn02762_c: 2',3'-Cyclic CMP 3'-nucleotidohydrolase | H2O + 2',3'-Cyclic CMP => H+ + 3'-CMP | cytosol | 3.1.4.16 | 695560_._3_._peg_._993 | -
rxn02522_c: 2',3'-Cyclic UMP 3'-nucleotidohydrolase | H2O + 2',3'-Cyclic UMP => H+ + 3'-UMP | cytosol | 3.1.4.16 | 695560_._3_._peg_._993 | -
rxn00776_c: uracil hydro-lyase (adding D-ribose 5-phosphate;pseudouridine-5'-phosphate-forming) | Uracil + ribose-5-phosphate => H2O + Pseudouridine 5'-phosphate | cytosol | 3.2.-.-, 4.2.1.70 | 695560_._3_._peg_._1003 and 695560_._3_._peg_._1272 and 695560_._3_._peg_._827 | -
rxn00711_c: UMP:diphosphate phospho-alpha-D-ribosyltransferase | Uracil + PRPP => PPi + H+ + UMP | cytosol | 2.4.2.9 | (695560_._3_._peg_._1572 or 695560_._3_._peg_._590) and 695560_._3_._peg_._801 | -
rxn00412_c: UTP:L-glutamine amido-ligase (ADP-forming) | H2O + ATP + L-Glutamine + UTP => ADP + Phosphate + L-Glutamate + CTP + 2 H+ | cytosol | 6.3.4.2 | 695560_._3_._peg_._257 | -
rxn05235_c: 2'-Deoxyuridine 5'-triphosphate:oxydized-thioredoxin 2'-oxidoreductase | CTP + trdrd => H2O + dCTP + trdox | cytosol | 1.17.4.2 | 695560_._3_._peg_._174 | -
rxn05289_c: NADPH:oxidized-thioredoxin oxidoreductase | NADPH + H+ + trdox <=> NADP + trdrd | cytosol | 1.6.4.5, 1.8.1.9 | 695560_._3_._peg_._466 or 695560_._3_._peg_._697 | -
rxn05236_c: 2'-Deoxyuridine 5'-triphosphate:oxydized-thioredoxin 2'-oxidoreductase | UTP + trdrd => H2O + dUTP + trdox | cytosol | 1.17.4.2 | 695560_._3_._peg_._174 | -
rxn01519_c: dUTP nucleotidohydrolase | H2O + dUTP => PPi + 2 H+ + dUMP | cytosol | 3.6.1.19, 3.6.1.23 | 695560_._3_._peg_._354 | -
rxn00410_c: UTP:ammonia ligase(ADP-forming) | ATP + NH3 + UTP <=> ADP + Phosphate + CTP + 2 H+ | cytosol | 6.3.4.2 | 695560_._3_._peg_._257 | -
rxn00414_c: hydrogen-carbonate:L-glutamine amido-ligase (ADP-forming, carbamate-phosphorylating) | H2O + 2 ATP + L-Glutamine + H2CO3 => 2 ADP + Phosphate + L-Glutamate + 2 H+ + Carbamoylphosphate | cytosol | 6.3.5.5 | (695560_._3_._peg_._1270 or 695560_._3_._peg_._1568) and (695560_._3_._peg_._1271 or 695560_._3_._peg_._1569) | -
rxn01018_c: Carbamoyl-phosphate:L-aspartate carbamoyltransferase | L-Aspartate + Carbamoylphosphate => Phosphate + H+ + N-Carbamoyl-L-aspartate | cytosol | 2.1.3.2 | 695560_._3_._peg_._1571 | -
rxn00365_c: ATP:cytidine 5'-phosphotransferase | ATP + Cytidine <=> ADP + CMP + H+ | cytosol | 2.7.1.-, 2.7.1.213, 2.7.1.48 | 695560_._3_._peg_._604 | -
rxn00368_c: UTP:cytidine 5'-phosphotransferase | UTP + Cytidine <=> UDP + CMP + H+ | cytosol | 2.7.1.48 | 695560_._3_._peg_._604 | -
rxn01800_c: Deoxycytidine aminohydrolase | H2O + H+ + Deoxycytidine => NH3 + Deoxyuridine | cytosol | 3.5.4.14, 3.5.4.5 | 695560_._3_._peg_._1477 | -
rxn01368_c: Cytidine aminohydrolase | H2O + H+ + Cytidine => NH3 + Uridine | cytosol | 3.5.4.5 | 695560_._3_._peg_._1477 | -

Genes: 695560_._3_._peg_._1006, 695560_._3_._peg_._174, 695560_._3_._peg_._1574, 695560_._3_._peg_._236, 695560_._3_._peg_._1575, 695560_._3_._peg_._1728, 695560_._3_._peg_._1570, 695560_._3_._peg_._604, 695560_._3_._peg_._993, 695560_._3_._peg_._797, 695560_._3_._peg_._1003, 695560_._3_._peg_._1272, 695560_._3_._peg_._827, 695560_._3_._peg_._1572, 695560_._3_._peg_._590, 695560_._3_._peg_._801, 695560_._3_._peg_._257, 695560_._3_._peg_._1571, 695560_._3_._peg_._1270, 695560_._3_._peg_._1568, 695560_._3_._peg_._1271, 695560_._3_._peg_._1569, 695560_._3_._peg_._1468, 695560_._3_._peg_._1477, 695560_._3_._peg_._328, 695560_._3_._peg_._354, 695560_._3_._peg_._395, 695560_._3_._peg_._466, 695560_._3_._peg_._697, 695560_._3_._peg_._938